One subsystem of Path2Models BMID000000142487, a genome-scale metabolic model of Escherichia coli (strain ATCC 55124 / KO11): 61 reactions and 92 genes.
The model assigns no subsystems; reactions are grouped by the KEGG pathway of their KEGG reaction, so a group may be only a fragment of its pathway. Arrows are two-way because the pipeline did not curate directions.

1. L-Glutamate:ammonia ligase (ADP-forming), EC 6.3.1.2
   H(+) + L-glutamine zwitterion + ADP + phosphate <=> NH4(+) + ATP + L-glutamate  (intracellular)
   Genes: KO11_04355 or KO11_15545 or KO11_21155 or MetaCyc_GI1Q_2599_MONOMER or MetaCyc_GI1Q_4587_MONOMER

2. L-Glutamate:NADP+ oxidoreductase (deaminating), EC 1.4.1.13, 1.4.1.2, 1.4.1.3, 1.4.1.4
   H2O + NADP(+) + L-glutamate <=> H(+) + NH4(+) + 2-oxoglutarate + NADPH  (intracellular)
   Genes: KO11_13925 or KO11_06605 or KO11_06610 or MetaCyc_GI1Q_514_MONOMER or MetaCyc_GI1Q_861_MONOMER or MetaCyc_GI1Q_1296_MONOMER

3. N2-Acetyl-L-ornithine:2-oxoglutarate aminotransferase, EC 2.6.1.11
   2-oxoglutarate + N(2)-acetyl-L-ornithine zwitterion <=> 2-acetamido-5-oxopentanoate + L-glutamate  (intracellular)
   Genes: KO11_06000 or MetaCyc_GI1Q_387_MONOMER

4. N-acetyl-L-glutamate-5-semialdehyde:NADP+ 5-oxidoreductase (phosphrylating), EC 1.2.1.38
   H(+) + N-acetyl-L-gamma-glutamyl phosphate(3-) + NADPH <=> 2-acetamido-5-oxopentanoate + NADP(+) + phosphate  (intracellular)
   Genes: KO11_02540 or MetaCyc_GI1Q_4449_MONOMER

5. (S)-1-pyrroline-5-carboxylate:NADP+ oxidoreductase, EC 1.5.1.12
   2 H2O + (S)-1-pyrroline-5-carboxylate + NADP(+) <=> H(+) + NADPH + L-glutamate  (intracellular)
   Genes: KO11_17650 or MetaCyc_GI1Q_2419_MONOMER or MetaCyc_GI1Q_2865_MONOMER

6. L-Glutamine amidohydrolase, EC 1.4.1.13, 1.4.7.1, 3.5.1.2, 3.5.1.38, 4.3.3.6, 6.3.5.4, 6.3.5.5
   H2O + L-glutamine zwitterion <=> NH4(+) + L-glutamate  (intracellular)
   Genes: KO11_15545 or KO11_21155 or KO11_04355 or MetaCyc_GI1Q_514_MONOMER or MetaCyc_GI1Q_861_MONOMER or MetaCyc_GI1Q_1296_MONOMER or MetaCyc_GI1Q_3260_MONOMER or MetaCyc_GI1Q_3955_MONOMER or MetaCyc_GI1Q_3956_MONOMER or MetaCyc_GI1Q_515_MONOMER or MetaCyc_GI1Q_2336_MONOMER or MetaCyc_GI1Q_3427_MONOMER

7. (S)-1-pyrroline-5-carboxylate:NAD+ oxidoreductase, EC 1.5.1.-, 1.5.1.12
   2 H2O + (S)-1-pyrroline-5-carboxylate + NAD(+) <=> H(+) + NADH(2-) + L-glutamate  (intracellular)
   Genes: KO11_17650

8. acetyl-CoA:L-glutamate N-acetyltransferase, EC 2.1.4.1, 2.3.1.1
   H(+) + CoA + N-acetyl-L-glutamate(2-) <=> acetyl-CoA(4-) + L-glutamate  (intracellular)
   Genes: KO11_08715 or MetaCyc_GI1Q_939_MONOMER

9. acetyl-CoA:putrescine N-acetyltransferase, EC 2.3.1.57
   H(+) + N-acetylputrescinium + CoA <=> putrescine + acetyl-CoA(4-)  (intracellular)
   Genes: KO11_14835 or MetaCyc_GI1Q_2238_MONOMER

10. S-adenosylmethioninamine:putrescine 3-aminopropyltransferase, EC 2.5.1.16
   H(+) + spermidine(3+) + 5'-S-methyl-5'-thioadenosine <=> putrescine + S-adenosylmethioninaminium  (intracellular)
   Genes: KO11_00580 or MetaCyc_GI1Q_3870_MONOMER

11. S-adenosyl-L-methionine carboxy-lyase [(5-deoxy-5-adenosyl)(3-aminopropyl)methylsulfonium-forming], EC 4.1.1.50
   H(+) + S-adenosyl-L-methionine <=> CO(2) + S-adenosylmethioninaminium  (intracellular)
   Genes: KO11_00575 or MetaCyc_GI1Q_3871_MONOMER

12. S-adenosylmethioninamine:spermidine 3-aminopropyltransferase, EC 2.5.1.16, 2.5.1.22
   H(+) + 5'-S-methyl-5'-thioadenosine + spermine(4+) <=> spermidine(3+) + S-adenosylmethioninaminium  (intracellular)
   Genes: KO11_00580

13. ATP:carbamate phosphotransferase, EC 2.7.2.2
   2 H(+) + carbamoyl phosphate(2-) + ADP <=> CO(2) + NH4(+) + ATP  (intracellular)
   Genes: KO11_08395 or KO11_20985 or KO11_21985 or MetaCyc_GI1Q_873_MONOMER or MetaCyc_GI1Q_3391_MONOMER or MetaCyc_GI1Q_3589_MONOMER

14. L-arginine carboxy-lyase (agmatine-forming), EC 4.1.1.19
   H(+) + L-argininium(1+) <=> CO(2) + agmatinium(2+)  (intracellular)
   Genes: KO11_01750 or KO11_08055 or MetaCyc_GI1Q_802_MONOMER or MetaCyc_GI1Q_4285_MONOMER

15. Agmatine amidinohydrolase, EC 3.5.3.11
   H2O + agmatinium(2+) <=> urea + putrescine  (intracellular)
   Genes: KO11_08065 or MetaCyc_GI1Q_804_MONOMER

16. L-ornithine carboxy-lyase (putrescine-forming), EC 4.1.1.17
   H(+) + L-ornithinium(1+) <=> putrescine + CO(2)  (intracellular)
   Genes: KO11_07920 or KO11_20270 or MetaCyc_GI1Q_777_MONOMER or MetaCyc_GI1Q_3244_MONOMER

17. N2-succinyl-L-arginine iminohydrolase (decarboxylating), EC 2.6.1.69, 3.5.3.23
   2 H(+) + N(2)-(3-carboxylatopropionyl)-L-arginine(1-) + 2 H2O <=> N(2)-succinyl-L-ornithinate(1-) + CO(2) + 2 NH4(+)  (intracellular)
   Genes: KO11_14010 or MetaCyc_GI1Q_2072_MONOMER

18. Carbon-dioxide:ammonia ligase (ADP-forming,carbamate-phosphorylating), EC 6.3.4.16
   3 H(+) + carbamoyl phosphate(2-) + 2 ADP + phosphate <=> CO(2) + NH4(+) + H2O + 2 ATP  (intracellular)
   Genes: KO11_08395 or KO11_20985 or KO11_21985 or MetaCyc_GI1Q_3955_MONOMER or MetaCyc_GI1Q_3956_MONOMER

19. urea-1-carboxylate amidohydrolase, EC 3.5.1.54
   3 H(+) + urea-1-carboxylate + H2O <=> 2 CO(2) + 2 NH4(+)  (intracellular)
   Genes: MetaCyc_GI1Q_3225_MONOMER

20. L-Arginine:oxygen 2-oxidoreductase (decarboxylating), EC 1.13.12.1
   dioxygen + L-argininium(1+) <=> CO(2) + H2O + 4-guanidiniumylbutanamide(1+)  (intracellular)
   Genes: MetaCyc_GI1Q_802_MONOMER

21. R07415, EC 1.4.3.-
   gamma-L-glutamylputrescinium(1+) + H2O + dioxygen <=> gamma-glutamyl-gamma-aminobutyraldehyde + NH4(+) + hydrogen peroxide  (intracellular)
   Genes: KO11_16305

22. R07417, EC 1.2.1.-
   H(+) + H(+) + NADH(2-) + 4-(L-gamma-glutamylamino)butanoate <=> gamma-glutamyl-gamma-aminobutyraldehyde + H2O + NAD(+)  (intracellular)
   Genes: KO11_16310

23. R07418, EC 1.2.1.-
   2 H(+) + 4-(L-gamma-glutamylamino)butanoate + NADPH <=> gamma-glutamyl-gamma-aminobutyraldehyde + H2O + NADP(+)  (intracellular)
   Genes: KO11_16310

24. L-Proline:NADP+ 5-oxidoreductase, EC 1.5.1.2
   2 H(+) + (S)-1-pyrroline-5-carboxylate + NADPH <=> L-proline + NADP(+)  (intracellular)
   Genes: KO11_21670 or KO11_17650 or MetaCyc_GI1Q_3528_MONOMER

25. trans-4-Hydroxy-L-proline:NADP+ 5-oxidoreductase, EC 1.5.1.12, 1.5.1.2
   H(+) + H(+) + NADPH + 1-pyrroline-3-hydroxy-5-carboxylate <=> NADP(+) + trans-4-hydroxy-L-proline zwitterion  (intracellular)
   Genes: KO11_21670

26. trans-4-Hydroxy-L-proline:NAD+ 5-oxidoreductase, EC 1.5.1.12, 1.5.1.2
   H(+) + H(+) + NADH(2-) + 1-pyrroline-3-hydroxy-5-carboxylate <=> NAD(+) + trans-4-hydroxy-L-proline zwitterion  (intracellular)
   Genes: KO11_21670

27. trans-4-Hydroxy-L-proline:(acceptor) oxidoreductase, EC 1.5.-.-, 1.5.1.12, 1.5.99.8
   H(+) + FADH2 + 1-pyrroline-3-hydroxy-5-carboxylate <=> trans-4-hydroxy-L-proline zwitterion + FAD  (intracellular)
   Genes: KO11_21670

28. L-Proline:NAD+ 5-oxidoreductase, EC 1.5.1.2, 1.5.99.8
   H(+) + H(+) + NADH(2-) + (S)-1-pyrroline-5-carboxylate <=> L-proline + NAD(+)  (intracellular)
   Genes: KO11_21670 or KO11_17650

29. L-1-Pyrroline-3-hydroxy-5-carboxylate:NAD+ oxidoreductase, EC 1.5.1.-, 1.5.1.12
   2 H2O + NAD(+) + 1-pyrroline-3-hydroxy-5-carboxylate <=> H(+) + NADH(2-) + 4-hydroxy-L-glutamate(1-)  (intracellular)
   Genes: KO11_17650 or MetaCyc_GI1Q_2419_MONOMER or MetaCyc_GI1Q_2865_MONOMER

30. L-1-Pyrroline-3-hydroxy-5-carboxylate:NADP+ oxidoreductase, EC 1.5.1.12
   2 H2O + NADP(+) + 1-pyrroline-3-hydroxy-5-carboxylate <=> H(+) + 4-hydroxy-L-glutamate(1-) + NADPH  (intracellular)
   Genes: KO11_17650

31. L-erythro-4-Hydroxyglutamate:NAD+ oxidoreductase, EC 1.5.1.12, 1.5.99.8
   H2O + L-4-hydroxyglutamate semialdehyde + NAD(+) <=> 2 H(+) + NADH(2-) + 4-hydroxy-L-glutamate(1-)  (intracellular)
   Genes: KO11_17650

32. N-succinyl-L-glutamate 5-semialdehyde:NAD+ oxidoreductase, EC 1.2.1.71
   2 H(+) + NADH(2-) + N-(3-carboxylatopropanoyl)-L-glutamate(3-) <=> N-succinyl-L-glutamic 5-semialdehyde(2-) + H2O + NAD(+)  (intracellular)
   Genes: KO11_14005 or MetaCyc_GI1Q_138_MONOMER or MetaCyc_GI1Q_1309_MONOMER or MetaCyc_GI1Q_2071_MONOMER or MetaCyc_GI1Q_2335_MONOMER or MetaCyc_GI1Q_2447_MONOMER or MetaCyc_GI1Q_2472_MONOMER or MetaCyc_GI1Q_2596_MONOMER

33. L-Glutamate 5-semialdehyde:NAD+ oxidoreductase, EC 1.5.1.12
   H2O + L-glutamic 5-semialdehyde zwitterion + NAD(+) <=> 2 H(+) + NADH(2-) + L-glutamate  (intracellular)
   Genes: KO11_17650

34. N2-succinyl-L-ornithine:2-oxoglutarate 5-aminotransferase, EC 2.6.1.81
   N(2)-succinyl-L-ornithinate(1-) + 2-oxoglutarate <=> N-succinyl-L-glutamic 5-semialdehyde(2-) + L-glutamate  (intracellular)
   Genes: KO11_13995 or MetaCyc_GI1Q_2069_MONOMER

35. N-succinyl-L-glutamate amidohydrolase, EC 3.5.1.96
   succinate(2-) + L-glutamate <=> N-(3-carboxylatopropanoyl)-L-glutamate(3-) + H2O  (intracellular)
   Genes: KO11_14015 or MetaCyc_GI1Q_2073_MONOMER

36. ATP:L-glutamate 5-phosphotransferase, EC 2.7.2.11
   ATP + L-glutamate <=> L-gamma-glutamyl phosphate(2-) + ADP  (intracellular)
   Genes: KO11_22205 or MetaCyc_GI1Q_3633_MONOMER

37. L-glutamate-5-semialdehyde:NADP+ 5-oxidoreductase (phosphorylating), EC 1.2.1.41
   H(+) + L-gamma-glutamyl phosphate(2-) + NADPH <=> L-glutamic 5-semialdehyde zwitterion + NADP(+) + phosphate  (intracellular)
   Genes: KO11_22200 or MetaCyc_GI1Q_3632_MONOMER

38. L-Ornithine:2-oxo-acid aminotransferase, EC 2.6.1.13
   L-ornithinium(1+) + 2-oxoglutarate <=> L-glutamic 5-semialdehyde zwitterion + L-glutamate  (intracellular)

39. R03314
   H(+) + H2O + (S)-1-pyrroline-5-carboxylate <=> L-glutamic 5-semialdehyde zwitterion  (intracellular)

40. glutamate putrescine ligase, EC 6.3.1.11
   H(+) + gamma-L-glutamylputrescinium(1+) + ADP + phosphate <=> putrescine + ATP + L-glutamate  (intracellular)
   Genes: KO11_16325

41. 4-(Glutamylamino)butanoate amidohydrolase, EC 3.5.1.94
   4-(L-gamma-glutamylamino)butanoate + H2O <=> 4-aminobutanoate + L-glutamate  (intracellular)
   Genes: KO11_16320 or MetaCyc_GI1Q_2598_MONOMER

42. 4-aminobutanal:NAD+ 1-oxidoreductase, EC 1.2.1.-, 1.2.1.19, 1.2.1.3
   H2O + 4-ammoniobutanal + NAD(+) <=> 2 H(+) + NADH(2-) + 4-aminobutanoate  (intracellular)
   Genes: KO11_15460 or MetaCyc_GI1Q_2419_MONOMER

43. L-glutamate:NAD+ oxidoreductase (deaminating), EC 1.4.1.2, 1.4.1.3, 1.4.1.4
   H2O + NAD(+) + L-glutamate <=> H(+) + NADH(2-) + NH4(+) + 2-oxoglutarate  (intracellular)
   Genes: KO11_13925 or KO11_06605 or KO11_06610

44. putrescine:2-oxoglutarate aminotransferase, EC 2.6.1.29, 2.6.1.82
   putrescine + 2-oxoglutarate <=> 4-ammoniobutanal + L-glutamate  (intracellular)
   Genes: KO11_07355 or MetaCyc_GI1Q_658_MONOMER

45. N2-Acetyl-L-ornithine:L-glutamate N-acetyltransferase, EC 2.3.1.35
   L-ornithinium(1+) + N-acetyl-L-glutamate(2-) <=> N(2)-acetyl-L-ornithine zwitterion + L-glutamate  (intracellular)
   Genes: KO11_02545

46. N2-Acetyl-L-ornithine amidohydrolase, EC 3.5.1.14, 3.5.1.16
   H2O + N(2)-acetyl-L-ornithine zwitterion <=> L-ornithinium(1+) + acetate  (intracellular)
   Genes: KO11_02545 or MetaCyc_GI1Q_4450_MONOMER

47. Carbamoyl-phosphate:L-ornithine carbamoyltransferase, EC 2.1.3.3
   H(+) + L-citrulline zwitterion + phosphate <=> L-ornithinium(1+) + carbamoyl phosphate(2-)  (intracellular)
   Genes: KO11_22910 or MetaCyc_GI1Q_4138_MONOMER

48. L-Arginine amidinohydrolase, EC 3.5.3.1
   H2O + L-argininium(1+) <=> L-ornithinium(1+) + urea  (intracellular)

49. N-acetyl-L-citrulline amidohydrolase, EC 3.5.1.16, 3.5.1.-
   H2O + N-acetyl-L-citrullinate <=> L-citrulline zwitterion + acetate  (intracellular)
   Genes: KO11_02545 or MetaCyc_GI1Q_4450_MONOMER

50. N-Acetylputrescine acetylhydrolase, EC 3.5.1.62
   putrescine + acetate <=> N-acetylputrescinium + H2O  (intracellular)
   Genes: KO11_14835

51. L-Citrulline:L-aspartate ligase (AMP-forming), EC 6.3.4.5
   H(+) + diphosphate(3-) + AMP + (N(omega)-L-arginino)succinate(1-) <=> L-citrulline zwitterion + ATP + L-aspartate(1-)  (intracellular)
   Genes: KO11_06810 or MetaCyc_GI1Q_555_MONOMER

52. N-(omega)-Hydroxyarginine,NADPH:oxygen oxidoreductase (nitric-oxide-forming), EC 1.14.13.165, 1.14.13.39
   H(+) + 2 H2O + 2 L-citrulline zwitterion + 2 nitric oxide + NADP(+) <=> 2 H(+) + 2 N(omega)-hydroxyarginine + 2 dioxygen + NADPH  (intracellular)
   Genes: MetaCyc_GI1Q_994_MONOMER or MetaCyc_GI1Q_4713_MONOMER

53. L-Arginine,NADPH:oxygen oxidoreductase (N-(omega)-hydroxyarginine-forming), EC 1.14.13.165, 1.14.13.39
   H(+) + dioxygen + NADPH + L-argininium(1+) <=> H(+) + N(omega)-hydroxyarginine + H2O + NADP(+)  (intracellular)
   Genes: MetaCyc_GI1Q_994_MONOMER or MetaCyc_GI1Q_4713_MONOMER

54. L-Arginine,NADPH:oxygen oxidoreductase (nitric-oxide-forming), EC 1.14.13.165, 1.14.13.39
   4 H2O + 2 L-citrulline zwitterion + 2 nitric oxide + 3 NADP(+) <=> H(+) + 4 dioxygen + 3 NADPH + 2 L-argininium(1+)  (intracellular)
   Genes: MetaCyc_GI1Q_994_MONOMER or MetaCyc_GI1Q_4713_MONOMER

55. 2-(Nomega-L-arginino)succinate arginine-lyase (fumarate-forming), EC 4.3.2.1
   L-argininium(1+) + fumarate(2-) <=> (N(omega)-L-arginino)succinate(1-)  (intracellular)
   Genes: KO11_02530 or MetaCyc_GI1Q_4447_MONOMER

56. succinyl-CoA:L-arginine N2-succinyltransferase, EC 2.3.1.109
   H(+) + CoA + N(2)-(3-carboxylatopropionyl)-L-arginine(1-) <=> L-argininium(1+) + succinyl-CoA(5-)  (intracellular)
   Genes: KO11_14000

57. N4-Acetylaminobutanal:NAD+ oxidoreductase, EC 1.2.1.3
   2 H(+) + NADH(2-) + 4-acetamidobutanoate <=> 4-acetamidobutanal + H2O + NAD(+)  (intracellular)
   Genes: MetaCyc_GI1Q_138_MONOMER or MetaCyc_GI1Q_1309_MONOMER or MetaCyc_GI1Q_2335_MONOMER or MetaCyc_GI1Q_2447_MONOMER or MetaCyc_GI1Q_2472_MONOMER or MetaCyc_GI1Q_2596_MONOMER

58. Creatinine iminohydrolase, EC 3.5.4.1, 3.5.4.21
   H(+) + creatinine + H2O <=> NH4(+) + N-methylhydantoin  (intracellular)
   Genes: KO11_21895

59. L-proline:(acceptor) oxidoreductase, EC 1.5.99.8
   H(+) + AH2 + (S)-1-pyrroline-5-carboxylate <=> L-proline + an oxidized electron acceptor  (intracellular)
   Genes: KO11_17650 or KO11_21670

60. ATP:N-acetyl-L-glutamate 5-phosphotransferase, EC 2.7.2.8
   ATP + N-acetyl-L-glutamate(2-) <=> N-acetyl-L-gamma-glutamyl phosphate(3-) + ADP  (intracellular)
   Genes: KO11_02535 or MetaCyc_GI1Q_4448_MONOMER

61. D-4-Hydroxy-2-oxoglutarate glyoxylate-lyase, EC 4.1.1.3, 4.1.2.14, 4.1.3.16
   pyruvate + glyoxylate <=> D-4-hydroxy-2-oxoglutarate  (intracellular)
   Genes: KO11_13455

Subsystem: Arginine and proline metabolism